One subsystem of Model Exported from COBRA Toolbox (emilpaulitz/PCM), a genome-scale metabolic model of an organism or community that the file does not name: 8 reactions and 19 genes.

1. hydrogen selenide:NADP+ oxidoreductase, EC 1.8.1.9
   3 NADPH + 5 H+, proton + Selenite => 3 H2O, water + 3 NADP+ + Hydrogen selenide  (chloroplast)
   Genes: LOC125207611 or lcl_NC_062966.1_prot_XP_047962976.1_1433

2. Hydrogen-sulfide:ferredoxin oxidoreductase, EC 1.8.7.1
   3 H2O, water + 6 Oxidized ferredoxin + Hydrogen selenide <=> 8 H+, proton + 6 Reduced ferredoxin + Selenite  (chloroplast)
   Genes: LOC125214376 or LOC125224052 or lcl_NC_062967.1_prot_XP_047971333.1_1107 or lcl_NC_062968.1_prot_XP_047983350.1_5986

3. ATP:selenate adenylyltransferase, EC 2.7.7.4
   Adenosine 5-triphosphate + H+, proton + Selenate => Diphosphate, Pyrophosphate + Adenylyl selenate  (chloroplast)
   Genes: LOC125194414 or LOC125202787 or lcl_NC_062965.1_prot_XP_047957205.1_786 or lcl_NC_062970.1_prot_XP_047948567.1_5518
   Note: Imported from aragem model, gpr from Uniprot

4. methaneselenol:NADP+ oxidoreductase, EC 1.8.1.9
   2 NADPH + 2 H+, proton + Methylselenic acid <=> 2 H2O, water + 2 NADP+ + Methaneselenol  (chloroplast)
   Genes: LOC125207611 or lcl_NC_062966.1_prot_XP_047962976.1_1433

5. selenocystathionine L-homocysteine-lyase (deaminating), EC 4.4.1.13
   H2O, water + L-Selenocystathionine => Ammonia + Pyruvate + Selenohomocysteine  (chloroplast)
   Genes: lcl_NC_062967.1_prot_XP_047969964.1_9011

6. 5-methyltetrahydropteroyltri-L-glutamate:L-selenohomocysteine Se-methyltransferase, EC 2.1.1.14
   5-Methyltetrahydropteroyltri-L-glutamate + Selenohomocysteine => Tetrahydropteroyltri-L-glutamate + L-Selenomethionine  (chloroplast)
   Genes: LOC125222933

7. Se-methyl-L-selenocysteine methaneselenol-lyase (deaminating; pyruvate-forming), EC 4.4.1.1, 4.4.1.13
   H2O, water + Se-Methyl-L-selenocysteine => Ammonia + Pyruvate + Methaneselenol  (chloroplast)
   Genes: lcl_NC_062967.1_prot_XP_047969964.1_9011

8. O3-Acetyl-L-serine acetate-lyase (adding hydrogen sulfide), EC 2.5.1.47
   O-Acetyl-L-serine + Hydrogen selenide => Acetate + H+, proton + L-Selenocysteine  (chloroplast)
   Genes: LOC125201426 or LOC125222370 or LOC125222839 or lcl_NC_062968.1_prot_XP_047980881.1_2728 or lcl_NC_062968.1_prot_XP_047980882.1_2729 or lcl_NC_062968.1_prot_XP_047981635.1_6172 or lcl_NC_062968.1_prot_XP_047981636.1_6173

Subsystem: Selenocompound metabolism